SRR9220391.asm1 (Gibbons-Lab/2021_microbiome_course_data): Transport, ABC system
Organism: an organism or community that the file does not name
23 reactions and 27 genes.
The model file names no subsystems; reactions are grouped by the subsystem or pathway that their identifiers have in BiGG, VMH, KEGG or MetaCyc, so a group may be only a fragment of its pathway.

- 4-Aminobutanoate [periplasm] + ATP [cytosol] + H2O [cytosol] -> 4-Aminobutanoate [cytosol] + ADP [cytosol] + H+ [cytosol] + Phosphate [cytosol]. GABA transport via ABC system  periplasm, encoded by k141_15_27 and k141_191_35 and k141_88_77.
- L-alanine-L-glutamate [periplasm] + ATP [cytosol] + H2O [cytosol] -> L-alanine-L-glutamate [cytosol] + ADP [cytosol] + H+ [cytosol] + Phosphate [cytosol]. L Alaninylglutamate  LalaLglu  transport via ABC system  periplasm, encoded by k141_153_3 and k141_153_4 and k141_153_5 and k141_153_6 and k141_153_7.
- L alaninylhistidine [periplasm] + ATP [cytosol] + H2O [cytosol] -> ADP [cytosol] + L alaninylhistidine [cytosol] + H+ [cytosol] + Phosphate [cytosol]. L Alaninylhistidine  Ala His  transport via ABC system  periplasm, encoded by k141_153_3 and k141_153_4 and k141_153_5 and k141_153_6 and k141_153_7.
- L alaninylleucine [periplasm] + ATP [cytosol] + H2O [cytosol] -> ADP [cytosol] + L alaninylleucine [cytosol] + H+ [cytosol] + Phosphate [cytosol]. L Alaninylleucine  Ala Leu  transport via ABC system  periplasm, encoded by k141_153_3 and k141_153_4 and k141_153_5 and k141_153_6 and k141_153_7.
- L alaninylthreonine [periplasm] + ATP [cytosol] + H2O [cytosol] -> ADP [cytosol] + L alaninylthreonine [cytosol] + H+ [cytosol] + Phosphate [cytosol]. L Alaninylthreonine  Ala thr  transport via ABC system  periplasm, encoded by k141_153_3 and k141_153_4 and k141_153_5 and k141_153_6 and k141_153_7.
- L alaninyltryptophan [periplasm] + ATP [cytosol] + H2O [cytosol] -> ADP [cytosol] + L alaninyltryptophan [cytosol] + H+ [cytosol] + Phosphate [cytosol]. L Alaninyltryptophan  Ala Trp  transport via ABC system  periplasm, encoded by k141_153_3 and k141_153_4 and k141_153_5 and k141_153_6 and k141_153_7.
- ATP [cytosol] + L-Carnosine [periplasm] + H2O [cytosol] -> ADP [cytosol] + L-Carnosine [cytosol] + H+ [cytosol] + Phosphate [cytosol]. Carnosine transport via ABC system  periplasm, encoded by k141_153_3 and k141_153_4 and k141_153_5 and k141_153_6 and k141_153_7.
- ATP [cytosol] + H2O [cytosol] + D-Ornithine [periplasm] -> ADP [cytosol] + H+ [cytosol] + D-Ornithine [cytosol] + Phosphate [cytosol]. D Ornithine transport via ABC system  periplasm, encoded by k141_100_54 and k141_100_55 and k141_100_56 and k141_88_72.
- ATP [cytosol] + H2O [cytosol] + D Valine [periplasm] -> ADP [cytosol] + H+ [cytosol] + Phosphate [cytosol] + D Valine [cytosol]. D valine transport via ABC system  periplasm, encoded by k141_187_117 and k141_187_118 and k141_187_119 and k141_187_120 and k141_187_123.
- ATP [cytosol] + L glycinylglutamine [periplasm] + H2O [cytosol] -> ADP [cytosol] + L glycinylglutamine [cytosol] + H+ [cytosol] + Phosphate [cytosol]. L Glycinylglutamine  Gly Gln  transport via ABC system  periplasm, encoded by k141_153_3 and k141_153_4 and k141_153_5 and k141_153_6 and k141_153_7.
- ATP [cytosol] + L glycinylglutamate [periplasm] + H2O [cytosol] -> ADP [cytosol] + L glycinylglutamate [cytosol] + H+ [cytosol] + Phosphate [cytosol]. L Glycinylglutamate  Gly Glu  transport via ABC system  periplasm, encoded by k141_153_3 and k141_153_4 and k141_153_5 and k141_153_6 and k141_153_7.
- ATP [cytosol] + Glycylglycine [periplasm] + H2O [cytosol] -> ADP [cytosol] + Glycylglycine [cytosol] + H+ [cytosol] + Phosphate [cytosol]. L Glycinilglycine  Gly Gly  transport via ABC system  periplasm, encoded by k141_153_3 and k141_153_4 and k141_153_5 and k141_153_6 and k141_153_7.
- ATP [cytosol] + L Glycinylmethionine [periplasm] + H2O [cytosol] -> ADP [cytosol] + L Glycinylmethionine [cytosol] + H+ [cytosol] + Phosphate [cytosol]. L Glycinylmethionine  Gly Met  transport via ABC system  periplasm, encoded by k141_153_3 and k141_153_4 and k141_153_5 and k141_153_6 and k141_153_7.
- ATP [cytosol] + Glycylphenylalanine [periplasm] + H2O [cytosol] -> ADP [cytosol] + Glycylphenylalanine [cytosol] + H+ [cytosol] + Phosphate [cytosol]. L Glycinilphenylalanin  Gly Phe  transport via ABC system  periplasm, encoded by k141_153_3 and k141_153_4 and k141_153_5 and k141_153_6 and k141_153_7.
- ATP [cytosol] + L glycinylserine [periplasm] + H2O [cytosol] -> ADP [cytosol] + L glycinylserine [cytosol] + H+ [cytosol] + Phosphate [cytosol]. L Glycinylserine  Gly Ser  transport via ABC system  periplasm, encoded by k141_153_3 and k141_153_4 and k141_153_5 and k141_153_6 and k141_153_7.
- ATP [cytosol] + H2O [cytosol] + L histidinylglycine [periplasm] -> ADP [cytosol] + H+ [cytosol] + L histidinylglycine [cytosol] + Phosphate [cytosol]. L Histidinylglycine  His Gly  transport via ABC system  periplasm, encoded by k141_153_3 and k141_153_4 and k141_153_5 and k141_153_6 and k141_153_7.
- ATP [cytosol] + H2O [cytosol] + L histidinylhistidine [periplasm] -> ADP [cytosol] + H+ [cytosol] + L histidinylhistidine [cytosol] + Phosphate [cytosol]. L Histidinylhistidine  His His  transport via ABC system  periplasm, encoded by k141_153_3 and k141_153_4 and k141_153_5 and k141_153_6 and k141_153_7.
- ATP [cytosol] + H2O [cytosol] + Leucylleucine [periplasm] -> ADP [cytosol] + H+ [cytosol] + Leucylleucine [cytosol] + Phosphate [cytosol]. L leucylleucine  leuleu  transport via ABC system  periplasm, encoded by k141_153_3 and k141_153_4 and k141_153_5 and k141_153_6 and k141_153_7.
- ATP [cytosol] + H2O [cytosol] + Phenylacetaldehyde [periplasm] -> ADP [cytosol] + H+ [cytosol] + Phenylacetaldehyde [cytosol] + Phosphate [cytosol]. Phenylacetaldehyde transport via ABC system  periplasm, encoded by k141_88_20.
- ATP [cytosol] + H2O [cytosol] + Phenethylamine [periplasm] -> ADP [cytosol] + H+ [cytosol] + Phenethylamine [cytosol] + Phosphate [cytosol]. Phenyl ethylamine transport via ABC system  periplasm, encoded by k141_88_20.
- ATP [cytosol] + H2O [cytosol] + Siroheme [periplasm] -> ADP [cytosol] + H+ [cytosol] + Phosphate [cytosol] + Siroheme [cytosol]. Siroheme transport via ABC system  periplasm to cytosol, encoded by k141_82_13 and k141_82_14 and k141_82_18.
- ATP [cytosol] + H2O [cytosol] + Urea [periplasm] -> ADP [cytosol] + H+ [cytosol] + Phosphate [cytosol] + Urea [cytosol]. Urea transport via ABC system (periplasm), encoded by k141_187_117 and k141_187_118 and k141_187_120.
- ATP [cytosol] + H2O [cytosol] + Pentanesulfonate [periplasm] -> ADP [cytosol] + H+ [cytosol] + Pentanesulfonate [cytosol] + Phosphate [cytosol]. Pentanesulfonate transport via ABC system  periplasm, encoded by (k141_110_109 and k141_110_110 and k141_110_111) or (k141_29_92 and k141_29_94 and k141_29_95).